Mada85 (Talon-Jost/SynCom): phosphopantothenate biosynthesis I
Organism: an organism or community that the file does not name
6 reactions and 3 genes.

reaction | equation | compartment | EC | gene rule | PMID
2-dehydropantoate formaldehyde-lyase (3-methyl-2-oxobutanoate-forming) | Formaldehyde + 3-Methyl-2-oxobutanoate => 2-Dehydropantoate | cytosol | 2.1.2.11 | gnl_DSMZ_unitig_0_quiver_consensus_1921632_1922420 | -
5,10-Methylenetetrahydrofolate:3-methyl-2-oxobutanoate hydroxymethyltransferase | H2O + 5-10-Methylenetetrahydrofolate + 3-Methyl-2-oxobutanoate <=> Tetrahydrofolate + 2-Dehydropantoate | cytosol | 2.1.2.11 | gnl_DSMZ_unitig_0_quiver_consensus_1921632_1922420 | -
(R)-Pantoate:beta-alanine ligase (AMP-forming) | ATP + beta-Alanine + Pantoate => PPi + 2 H+ + AMP + PAN | cytosol | 6.3.2.1 | gnl_DSMZ_unitig_0_quiver_consensus_2696934_2696137 | -
ATP:pantothenate 4'-phosphotransferase | ATP + PAN => H+ + ADP + 4-phosphopantothenate | cytosol | 2.7.1.33 | gnl_DSMZ_unitig_0_quiver_consensus_2556723_2557622 | -
ATP:pantothenate 4'-phosphotransferase | ATP + Pantetheine => H+ + ADP + Phosphopantetheine | cytosol | 2.7.1.33 | gnl_DSMZ_unitig_0_quiver_consensus_2556723_2557622 | -
ATP:pantothenate 4'-phosphotransferase | ATP + N-Pantothenoylcysteine => H+ + ADP + (R)-4'-Phosphopantothenoyl-L-cysteine | cytosol | 2.7.1.33 | gnl_DSMZ_unitig_0_quiver_consensus_2556723_2557622 | -

Genes: gnl_DSMZ_unitig_0_quiver_consensus_1921632_1922420, gnl_DSMZ_unitig_0_quiver_consensus_2696934_2696137, gnl_DSMZ_unitig_0_quiver_consensus_2556723_2557622